One subsystem of AGORA2 Leclercia adecarboxylata KY2, a genome-scale metabolic model of Leclercia adecarboxylata KY2, version 2.01: 10 reactions and 11 genes.
Reactions are grouped by the subsystem they have in other AGORA2 strains.

reaction | equation | compartment | EC | gene rule | PMID
galactonate dehydratase | D-Galactonate => 2-Dehydro-3-deoxy-D-galactonate + H2O | cytoplasm | 4.2.1.6 | RP28_RS20660 | -
2-dehydro-3-deoxygalactonokinase | 2-Dehydro-3-deoxy-D-galactonate + ATP => 2-Dehydro-3-deoxy-D-galactonate 6-phosphate + ADP + H+ | cytoplasm | 2.7.1.58 | RP28_RS20650 | -
2-dehydro-3-deoxy-6-phosphogalactonate aldolase | 2-Dehydro-3-deoxy-D-galactonate 6-phosphate <=> Glyceraldehyde 3-phosphate + Pyruvate | cytoplasm | 4.1.2.21 | RP28_RS20655 | -
Galactitol-1-phosphate dehydrogenase | Galactitol 1-phosphate + NAD+ <=> H+ + NADH + D-Tagatose 6-phosphate | cytoplasm | 1.1.1.251 | RP28_RS17640 | -
b-galactosidase | H2O + Lactose => D-Galactose + D-glucose | cytoplasm | 3.2.1.23 | RP28_RS21530 | -
Galactokinase | ATP + D-Galactose => ADP + D-galactopyranose 1-phosphate + H+ | cytoplasm | 2.7.1.6 | RP28_RS05255 | -
Galactose-1-Phosphate Uridylyltransferase | D-galactopyranose 1-phosphate + H+ + UTP <=> Diphosphate + UDP-D-galactose(2-) | cytoplasm | 2.7.7.10, 2.7.7.64 | RP28_RS05260 | -
UDPglucose 4-Epimerase | UDPglucose <=> UDP-D-galactose(2-) | cytoplasm | 5.1.3.2 | RP28_RS00200 or RP28_RS05265 | -
UDPglucose-Hexose-1-Phosphate Uridylyltransferase | D-galactopyranose 1-phosphate + UDPglucose <=> D-Glucose 1-phosphate + UDP-D-galactose(2-) | cytoplasm | 2.7.7.12 | - | -
UTP-Glucose-1-Phosphate Uridylyltransferase | D-Glucose 1-phosphate + H+ + UTP <=> Diphosphate + UDPglucose | cytoplasm | 2.7.7.9 | RP28_RS12305 or RP28_RS10005 | -

Genes: RP28_RS20650, RP28_RS20655, RP28_RS20660, RP28_RS05255, RP28_RS05260, RP28_RS12305, RP28_RS10005, RP28_RS17640, RP28_RS21530, RP28_RS00200, RP28_RS05265

Subsystem: Galactose metabolism